# Metabolic pathways - Chlorocebus sabaeus (green monkey) (part 13 of 14)
KEGG pathway csab01100
Organism: Chlorocebus sabaeus (green monkey) (Eukaryotes > Animals > Mammals > Primates)
Derived from the reference map by orthology, which does not show that the pathway is active here.

Further reactions
  5,6-Dihydroxyindole-2-carboxylate <=> 5,6-Indolequinone-2-carboxylic acid. 2 5,6-Dihydroxyindole-2-carboxylate + Oxygen <=> 2 5,6-Indolequinone-2-carboxylic acid + 2 H2O (R08965, EC 1.14.18.-). Catalysed by tyrosinase-related protein 1: TYRP1 (103219447).
  5,6-Dihydroxyindole <=> Indole-5,6-quinone. 2 5,6-Dihydroxyindole + Oxygen <=> 2 Indole-5,6-quinone + 2 H2O (R04884, EC 1.14.18.1). Catalysed by tyrosinase: TYR.
  2-Dehydro-3-deoxy-L-fuconate <=> L-Fuconate. L-Fuconate <=> 2-Dehydro-3-deoxy-L-fuconate + H2O (R03688, EC 4.2.1.68). Catalysed by L-fuconate dehydratase: ENOSF1 (103222679).
  Aminoacetone <=> Methylglyoxal. Aminoacetone + H2O + Oxygen <=> Methylglyoxal + Ammonia + Hydrogen peroxide (R02529, EC 1.4.3.21, 1.4.3.4). Catalysed by monoamine oxidase: MAOA, MAOB; primary-amine oxidase: 103243380, AOC2, AOC3.
  Linoleoyl-CoA <=> gamma-Linolenoyl-CoA. Linoleoyl-CoA + 2 Ferrocytochrome b5 + Oxygen + 2 H+ <=> gamma-Linolenoyl-CoA + 2 Ferricytochrome b5 + 2 H2O (R03814, EC 1.14.19.3). Catalysed by acyl-CoA 6-desaturase (Delta-6 desaturase): FADS2 (103234245).
  Phylloquinone <=> Phylloquinol. Phylloquinone + NADH + H+ <=> Phylloquinol + NAD+ (R03816, EC 1.6.5.2). Catalysed by NAD(P)H dehydrogenase (quinone): NQO1.
  Tryparedoxin <=> Tryparedoxin disulfide. 2'-Deoxyribonucleoside diphosphate + Tryparedoxin disulfide + H2O <=> Ribonucleoside diphosphate + Tryparedoxin (R08363, EC 1.17.4.1). Catalysed by ribonucleoside-diphosphate reductase subunit M1: RRM1; ribonucleoside-diphosphate reductase subunit M2: RRM2, RRM2B.
  Protein lysine <=> Protein N6-methyl-L-lysine. Protein lysine + S-Adenosyl-L-methionine <=> Protein N6-methyl-L-lysine + S-Adenosyl-L-homocysteine (R03875, EC 2.1.1.354, 2.1.1.355, 2.1.1.356, 2.1.1.357, 2.1.1.359, 2.1.1.360, 2.1.1.361, 2.1.1.364, 2.1.1.367, 2.1.1.370, 2.1.1.371, 2.1.1.60). Catalysed by [histone H3]-lysine9 N-methyltransferase (ecotropic virus integration site 1 protein): MECOM (103221284); [histone H3]-lysine4 N-trimethyltransferase ASH1L: ASH1L (103223879); [histone H3]-lysine4 N-trimethyltransferase MLL1: KMT2A (103248594); [histone H3]-lysine4 N-trimethyltransferase MLL2: KMT2D (103238253); [histone H3]-lysine4 N-trimethyltransferase MLL3: KMT2C (103227268); [histone H3]-lysine4 N-trimethyltransferase MLL5: KMT2E (103226692); [histone H3]-lysine9 N-trimethyltransferase SUV39H: SUV39H1 (103231938), SUV39H2 (103237926); [histone H3]-lysine9 N-trimethyltransferase EHMT: EHMT2 (103221737), EHMT1 (103239544); [histone H3]-lysine4 N-trimethyltransferase SETD1: SETD1A (103231168), SETD1B (103239290); [histone H3]-lysine36 N-trimethyltransferase: SETD2 (103227561); [histone H3]-lysine36 N-dimethyltransferase NSD2: NSD2 (103246476); [histone H3]-lysine4 N-dimethyltransferase / [histone H3]-lysine27 N-dimethyltransferase: NSD3 (103215646); [histone H3]-lysine4/36 N-trimethyltransferase SMYD: SMYD2 (103230106), SMYD3 (103230910), SMYD1 (103241358); [histone H3]-lysine79 N-trimethyltransferase: DOT1L (103233645); [histone H4]-lysine20 N-methyltransferase SETD8: KMT5A (103239328); [histone H3]-lysine27 N-trimethyltransferase EZH2: EZH2 (103227182); [histone H3]-lysine4 N-methyltransferase: SETD7 (103236281); [histone H3]-lysine9 N-trimethyltransferase PRDM2: PRDM2 (103225565); [histone H3]-lysine36 N-dimethyltransferase SETMAR: SETMAR (103227932); [histone H3]-lysine4 N-trimethyltransferase MLL4: KMT2B (103234531); [histone H3]-lysine36 N-dimethyltransferase NSD1: NSD1 (103245045); [histone H3]-lysine27 N-trimethyltransferase EZH1: EZH1 (103243395); [histone H3]-lysine9 N-trimethyltransferase SETDB2: SETDB2 (103214423); calmodulin-lysine N-methyltransferase: CAMKMT (103220372); [histone H4]-lysine20 N-methyltransferase PRDM6: PRDM6 (103244427); [histone H3]-lysine4 N-trimethyltransferase PRDM7/9: PRDM9 (103215061); [histone H3]-lysine9 N-methyltransferase: PRDM16 (103225739).
  Protein N6-methyl-L-lysine <=> Protein N6,N6-dimethyl-L-lysine. S-Adenosyl-L-methionine + Protein N6-methyl-L-lysine <=> S-Adenosyl-L-homocysteine + Protein N6,N6-dimethyl-L-lysine (R04866, EC 2.1.1.354, 2.1.1.355, 2.1.1.356, 2.1.1.357, 2.1.1.359, 2.1.1.360, 2.1.1.362, 2.1.1.370, 2.1.1.371, 2.1.1.60). Catalysed by [histone H3]-lysine4 N-trimethyltransferase ASH1L: ASH1L; [histone H3]-lysine4 N-trimethyltransferase MLL1: KMT2A; [histone H3]-lysine4 N-trimethyltransferase MLL2: KMT2D; [histone H3]-lysine4 N-trimethyltransferase MLL3: KMT2C; [histone H3]-lysine4 N-trimethyltransferase MLL5: KMT2E; [histone H3]-lysine9 N-trimethyltransferase SUV39H: SUV39H1, SUV39H2; [histone H3]-lysine9 N-trimethyltransferase EHMT: EHMT2, EHMT1; [histone H3]-lysine4 N-trimethyltransferase SETD1: SETD1A, SETD1B; [histone H3]-lysine36 N-trimethyltransferase: SETD2; [histone H3]-lysine36 N-dimethyltransferase NSD2: NSD2; [histone H3]-lysine4 N-dimethyltransferase / [histone H3]-lysine27 N-dimethyltransferase: NSD3; [histone H3]-lysine4/36 N-trimethyltransferase SMYD: SMYD2, SMYD3, SMYD1; [histone H3]-lysine79 N-trimethyltransferase: DOT1L; [histone H4]-N-methyl-L-lysine20 N-methyltransferase: KMT5B (103215291), KMT5C (103235303); [histone H3]-lysine27 N-trimethyltransferase EZH2: EZH2; [histone H3]-lysine9 N-trimethyltransferase PRDM2: PRDM2; [histone H3]-lysine36 N-dimethyltransferase SETMAR: SETMAR; [histone H3]-lysine4 N-trimethyltransferase MLL4: KMT2B; [histone H3]-lysine36 N-dimethyltransferase NSD1: NSD1; [histone H3]-lysine27 N-trimethyltransferase EZH1: EZH1; [histone H3]-lysine9 N-trimethyltransferase SETDB2: SETDB2; calmodulin-lysine N-methyltransferase: CAMKMT; [histone H3]-lysine4 N-trimethyltransferase PRDM7/9: PRDM9.
  Protein N6,N6-dimethyl-L-lysine <=> Protein N6,N6,N6-trimethyl-L-lysine. S-Adenosyl-L-methionine + Protein N6,N6-dimethyl-L-lysine <=> S-Adenosyl-L-homocysteine + Protein N6,N6,N6-trimethyl-L-lysine (R04867, EC 2.1.1.354, 2.1.1.355, 2.1.1.356, 2.1.1.359, 2.1.1.360, 2.1.1.366, 2.1.1.60). Catalysed by [histone H3]-lysine4 N-trimethyltransferase ASH1L: ASH1L; [histone H3]-lysine4 N-trimethyltransferase MLL1: KMT2A; [histone H3]-lysine4 N-trimethyltransferase MLL2: KMT2D; [histone H3]-lysine4 N-trimethyltransferase MLL3: KMT2C; [histone H3]-lysine4 N-trimethyltransferase MLL5: KMT2E; [histone H3]-lysine9 N-trimethyltransferase SUV39H: SUV39H1, SUV39H2; [histone H3]-lysine9 N-trimethyltransferase EHMT: EHMT2, EHMT1; [histone H3]-N6,N6-dimethyl-lysine9 N-methyltransferase: SETDB1 (103247223); [histone H3]-lysine4 N-trimethyltransferase SETD1: SETD1A, SETD1B; [histone H3]-lysine36 N-trimethyltransferase: SETD2; [histone H3]-lysine36 N-dimethyltransferase NSD2: NSD2; [histone H3]-lysine4 N-dimethyltransferase / [histone H3]-lysine27 N-dimethyltransferase: NSD3; [histone H3]-lysine4/36 N-trimethyltransferase SMYD: SMYD2, SMYD3, SMYD1; [histone H3]-lysine79 N-trimethyltransferase: DOT1L; [histone H3]-lysine27 N-trimethyltransferase EZH2: EZH2; [histone H3]-lysine9 N-trimethyltransferase PRDM2: PRDM2; [histone H3]-lysine4 N-trimethyltransferase MLL4: KMT2B; [histone H3]-lysine36 N-dimethyltransferase NSD1: NSD1; [histone H3]-lysine27 N-trimethyltransferase EZH1: EZH1; [histone H3]-lysine9 N-trimethyltransferase SETDB2: SETDB2; calmodulin-lysine N-methyltransferase: CAMKMT; [histone H3]-lysine4 N-trimethyltransferase PRDM7/9: PRDM9.
  Glutaminyl-tRNA <=> L-Glutamyl-tRNA(Gln). Glutaminyl-tRNA + L-Glutamate + Orthophosphate + ADP <=> L-Glutamyl-tRNA(Gln) + L-Glutamine + ATP + H2O (R03905, EC 6.3.5.7). Catalysed by aspartyl-tRNA(Asn)/glutamyl-tRNA(Gln) amidotransferase subunit A: QRSL1 (103240646); aspartyl-tRNA(Asn)/glutamyl-tRNA(Gln) amidotransferase subunit B: GATB (103236387); aspartyl-tRNA(Asn)/glutamyl-tRNA(Gln) amidotransferase subunit C: GATC (103239251).
  Chondroitin <=> Dermatan (R04104, EC 5.1.3.19). Catalysed by chondroitin-glucuronate 5-epimerase: DSE (103240515), DSEL (103244132).
  3-Hydroxyisovaleryl-CoA <=> 3-Methylcrotonyl-CoA. 3-Hydroxyisovaleryl-CoA <=> 3-Methylcrotonyl-CoA + H2O (R04137, EC 4.2.1.17). Catalysed by enoyl-CoA hydratase: ECHS1; enoyl-CoA hydratase / 3-hydroxyacyl-CoA dehydrogenase / 3,2-trans-enoyl-CoA isomerase: EHHADH; enoyl-CoA hydratase / long-chain 3-hydroxyacyl-CoA dehydrogenase: HADHA.
  2-Acyl-1-alkyl-sn-glycero-3-phosphate <=> 1-Alkyl-2-acylglycerol. 2-Acyl-1-alkyl-sn-glycero-3-phosphate + H2O <=> 1-Alkyl-2-acylglycerol + Orthophosphate (R04162, EC 3.1.3.4). Catalysed by phospholipid phosphatase: PLPP1, PLPP3, PLPP2.
  Globoside <=> alpha-D-Galactosyl-(1->4)-beta-D-galactosyl-(1->4)-beta-D-glucosyl-(1<->1)-ceramide. alpha-D-Galactosyl-(1->4)-beta-D-galactosyl-(1->4)-beta-D-glucosyl-(1<->1)-ceramide + N-Acetyl-D-galactosamine <=> Globoside + H2O (R04184, EC 3.2.1.52). Catalysed by hexosaminidase: HEXB, HEXA.
  alpha-D-Galactosyl-(1->4)-beta-D-galactosyl-(1->4)-beta-D-glucosyl-(1<->1)-ceramide <=> Lactosylceramide. alpha-D-Galactosyl-(1->4)-beta-D-galactosyl-(1->4)-beta-D-glucosyl-(1<->1)-ceramide + H2O <=> D-Galactose + Lactosylceramide (R03618, EC 3.2.1.22). Catalysed by alpha-galactosidase: GLA.
  (2S,3S)-3-Hydroxy-2-methylbutanoyl-CoA <=> 2-Methylacetoacetyl-CoA. (2S,3S)-3-Hydroxy-2-methylbutanoyl-CoA + NAD+ <=> 2-Methylacetoacetyl-CoA + NADH + H+ (R04203, EC 1.1.1.178, 1.1.1.35). Catalysed by 3-hydroxyacyl-CoA dehydrogenase: HADH; enoyl-CoA hydratase / 3-hydroxyacyl-CoA dehydrogenase / 3,2-trans-enoyl-CoA isomerase: EHHADH; 3-hydroxyacyl-CoA dehydrogenase / 3-hydroxy-2-methylbutyryl-CoA dehydrogenase: HSD17B10 (103232017).
  (2S,3S)-3-Hydroxy-2-methylbutanoyl-CoA <=> 2-Methylbut-2-enoyl-CoA. (2S,3S)-3-Hydroxy-2-methylbutanoyl-CoA <=> 2-Methylbut-2-enoyl-CoA + H2O (R04204, EC 4.2.1.17). Catalysed by enoyl-CoA hydratase: ECHS1; enoyl-CoA hydratase / 3-hydroxyacyl-CoA dehydrogenase / 3,2-trans-enoyl-CoA isomerase: EHHADH; enoyl-CoA hydratase / long-chain 3-hydroxyacyl-CoA dehydrogenase: HADHA.
  2-Methylbut-2-enoyl-CoA <=> (S)-2-Methylbutanoyl-CoA. (S)-2-Methylbutanoyl-CoA + Acceptor <=> 2-Methylbut-2-enoyl-CoA + Reduced acceptor (R03172, EC 1.3.8.1, 1.3.8.5, 1.3.8.7). Catalysed by butyryl-CoA dehydrogenase: ACADS; acyl-CoA dehydrogenase: ACADM; short-chain 2-methylacyl-CoA dehydrogenase: ACADSB.
  2-Aminoethylphosphonate <=> CMP-2-aminoethylphosphonate. CTP + 2-Aminoethylphosphonate <=> Diphosphate + CMP-2-aminoethylphosphonate (R04247, EC 2.7.7.14). Catalysed by ethanolamine-phosphate cytidylyltransferase: PCYT2.
  CMP-2-aminoethylphosphonate <=> Diacylglyceryl-2-aminoethylphosphonate. CMP-2-aminoethylphosphonate + 1,2-Diacyl-sn-glycerol <=> CMP + Diacylglyceryl-2-aminoethylphosphonate (R04920, EC 2.7.8.1). Catalysed by ethanolaminephosphotransferase: SELENOI; choline/ethanolamine phosphotransferase: CEPT1.
  trans-3-Hydroxy-L-proline <=> 1-Pyrroline-2-carboxylate. trans-3-Hydroxy-L-proline <=> 1-Pyrroline-2-carboxylate + H2O (R04374, EC 4.2.1.77). Catalysed by trans-L-3-hydroxyproline dehydratase: L3HYPDH (103229098).
  1-(1-Alkenyl)-sn-glycero-3-phosphoethanolamine <=> O-1-Alk-1-enyl-2-acyl-sn-glycero-3-phosphoethanolamine. Acyl-CoA + 1-(1-Alkenyl)-sn-glycero-3-phosphoethanolamine <=> CoA + O-1-Alk-1-enyl-2-acyl-sn-glycero-3-phosphoethanolamine (R04413, EC 2.3.1.121). Catalysed by lysophospholipid acyltransferase: LPCAT4.
  O-1-Alk-1-enyl-2-acyl-sn-glycero-3-phosphoethanolamine <=> 1-Alkyl-2-acylglycerophosphoethanolamine. 1-Alkyl-2-acylglycerophosphoethanolamine + 2 Ferrocytochrome b5 + Oxygen + 2 H+ <=> O-1-Alk-1-enyl-2-acyl-sn-glycero-3-phosphoethanolamine + 2 Ferricytochrome b5 + 2 H2O (R04571, EC 1.14.19.77). Catalysed by plasmanylethanolamine desaturase: PEDS1 (103244462).
  O-1-Alk-1-enyl-2-acyl-sn-glycero-3-phosphoethanolamine <=> 1-Alkenyl-2-acylglycerol. O-1-Alk-1-enyl-2-acyl-sn-glycero-3-phosphoethanolamine + CMP <=> 1-Alkenyl-2-acylglycerol + CDP-ethanolamine (R07384, EC 2.7.8.1). Catalysed by ethanolaminephosphotransferase: SELENOI; choline/ethanolamine phosphotransferase: CEPT1.
  O-1-Alk-1-enyl-2-acyl-sn-glycero-3-phosphoethanolamine <=> 2-Acyl-1-(1-alkenyl)-sn-glycero-3-phosphate. O-1-Alk-1-enyl-2-acyl-sn-glycero-3-phosphoethanolamine + H2O <=> 2-Acyl-1-(1-alkenyl)-sn-glycero-3-phosphate + Ethanolamine (R07385, EC 3.1.4.4). Catalysed by phospholipase D1/2: PLD1, PLD2; phospholipase D3/4: PLD4, PLD3.
  Phosphatidylinositol-3,4,5-trisphosphate <=> 1-Phosphatidyl-D-myo-inositol 4,5-bisphosphate. Phosphatidylinositol-3,4,5-trisphosphate + H2O <=> 1-Phosphatidyl-D-myo-inositol 4,5-bisphosphate + Orthophosphate (R04513, EC 3.1.3.67). Catalysed by phosphatidylinositol-3,4,5-trisphosphate 3-phosphatase and dual-specificity protein phosphatase PTEN: PTEN.
  Phosphatidylinositol-3,4,5-trisphosphate <=> 1-Phosphatidyl-D-myo-inositol 4,5-bisphosphate. ATP + 1-Phosphatidyl-D-myo-inositol 4,5-bisphosphate <=> ADP + Phosphatidylinositol-3,4,5-trisphosphate (R04545, EC 2.7.1.153). Catalysed by phosphatidylinositol-4,5-bisphosphate 3-kinase catalytic subunit alpha/beta/delta: PIK3CA (103221212), PIK3CD (103225637), PIK3CB (103241599); phosphatidylinositol-4,5-bisphosphate 3-kinase catalytic subunit gamma: PIK3CG (103226710).
  D-Galactosyl-N-acetyl-D-galactosaminyl-(N-acetylneuraminyl)-D-galactosyl-D-glucosylceramide <=> N-Acetyl-D-galactosaminyl-(N-acetylneuraminyl)-D-galactosyl-D-glucosylceramide. D-Galactosyl-N-acetyl-D-galactosaminyl-(N-acetylneuraminyl)-D-galactosyl-D-glucosylceramide + H2O <=> N-Acetyl-D-galactosaminyl-(N-acetylneuraminyl)-D-galactosyl-D-glucosylceramide + D-Galactose (R04633, EC 3.2.1.23). Catalysed by beta-galactosidase: GLB1.
  N-Acetyl-D-galactosaminyl-(N-acetylneuraminyl)-D-galactosyl-D-glucosylceramide <=> GM3. N-Acetyl-D-galactosaminyl-(N-acetylneuraminyl)-D-galactosyl-D-glucosylceramide + H2O <=> GM3 + N-Acetyl-D-galactosamine (R04586, EC 3.2.1.52). Catalysed by hexosaminidase: HEXB, HEXA.
  GM3 <=> Lactosylceramide. Lactosylceramide + N-Acetylneuraminate <=> GM3 + H2O (R03491, EC 3.2.1.18). Catalysed by sialidase-1: NEU1; sialidase-2/3/4: NEU2, NEU4, NEU3.
  Tetrahydrocortisone <=> 17alpha,21-Dihydroxy-5beta-pregnane-3,11,20-trione. Tetrahydrocortisone + NAD+ <=> 17alpha,21-Dihydroxy-5beta-pregnane-3,11,20-trione + NADH + H+ (R04829, EC 1.1.1.50). Catalysed by 3alpha-hydroxysteroid 3-dehydrogenase / chlordecone reductase: AKR1C4.
  17alpha,21-Dihydroxy-5beta-pregnane-3,11,20-trione <=> Cortisone. 17alpha,21-Dihydroxy-5beta-pregnane-3,11,20-trione + NADP+ <=> Cortisone + NADPH + H+ (R02893, EC 1.3.1.3). Catalysed by 3-oxo-5-beta-steroid 4-dehydrogenase: AKR1D1.
  Tetrahydrocortisone <=> 17alpha,21-Dihydroxy-5beta-pregnane-3,11,20-trione. Tetrahydrocortisone + NADP+ <=> 17alpha,21-Dihydroxy-5beta-pregnane-3,11,20-trione + NADPH + H+ (R04830, EC 1.1.1.50). Catalysed by 3alpha-hydroxysteroid 3-dehydrogenase / chlordecone reductase: AKR1C4.
  Urocortisol <=> Dihydrocortisol. Urocortisol + NAD+ <=> Dihydrocortisol + NADH + H+ (R04832, EC 1.1.1.50). Catalysed by 3alpha-hydroxysteroid 3-dehydrogenase / chlordecone reductase: AKR1C4.
  Dihydrocortisol <=> Cortisol. Dihydrocortisol + NADP+ <=> Cortisol + NADPH + H+ (R02841, EC 1.3.1.3). Catalysed by 3-oxo-5-beta-steroid 4-dehydrogenase: AKR1D1.
  Urocortisol <=> Dihydrocortisol. Urocortisol + NADP+ <=> Dihydrocortisol + NADPH + H+ (R04833, EC 1.1.1.50). Catalysed by 3alpha-hydroxysteroid 3-dehydrogenase / chlordecone reductase: AKR1C4.
  21-Deoxycortisol <=> 11beta-Hydroxyprogesterone. 21-Deoxycortisol + [Oxidized NADPH---hemoprotein reductase] + H2O <=> 11beta-Hydroxyprogesterone + [Reduced NADPH---hemoprotein reductase] + Oxygen (R04852, EC 1.14.14.19). Catalysed by steroid 17alpha-monooxygenase / 17alpha-hydroxyprogesterone deacetylase: CYP17A1.
  5-Hydroxyindoleacetaldehyde <=> 5-Hydroxyindoleacetate. 5-Hydroxyindoleacetaldehyde + NAD+ + H2O <=> 5-Hydroxyindoleacetate + H+ + NADH (R04903, EC 1.2.1.3). Catalysed by aldehyde dehydrogenase (NAD+): ALDH1B1, ALDH16A1, ALDH2, ALDH3A2; aldehyde dehydrogenase family 9 member A1: ALDH9A1; aldehyde dehydrogenase family 7 member A1: ALDH7A1.
  5-Hydroxyindoleacetaldehyde <=> 5-Hydroxyindoleacetate. 5-Hydroxyindoleacetaldehyde + Oxygen + H2O <=> 5-Hydroxyindoleacetate + Hydrogen peroxide (R04904, EC 1.2.3.1). Catalysed by aldehyde oxidase: 103217611, 103217617, 103217619.
  5-Hydroxykynurenamine <=> 4,6-Dihydroxyquinoline. 5-Hydroxykynurenamine + H2O + Oxygen <=> 4,6-Dihydroxyquinoline + Ammonia + Hydrogen peroxide + H2O (R04908, EC 1.4.3.4). Catalysed by monoamine oxidase: MAOA, MAOB.
  5-Hydroxykynurenamine <=> 5-Hydroxykynurenine. 5-Hydroxykynurenamine + CO2 <=> 5-Hydroxykynurenine (R04909, EC 4.1.1.28). Catalysed by aromatic-L-amino-acid/L-tryptophan decarboxylase: DDC.
  Se-Methyl-L-selenocysteine <=> Methaneselenol. Se-Methyl-L-selenocysteine + H2O <=> Pyruvate + Ammonia + Methaneselenol (R09366, EC 4.4.1.1, 4.4.1.13). Catalysed by kynurenine---oxoglutarate transaminase / cysteine-S-conjugate beta-lyase / glutamine---phenylpyruvate transaminase: KYAT3, KYAT1; cystathionine gamma-lyase: CTH.
  L-Selenocystathionine <=> Selenohomocysteine. L-Selenocystathionine + H2O <=> Selenohomocysteine + Ammonia + Pyruvate (R04941, EC 4.4.1.13). Catalysed by kynurenine---oxoglutarate transaminase / cysteine-S-conjugate beta-lyase / glutamine---phenylpyruvate transaminase: KYAT3, KYAT1.
  Selenohomocysteine <=> L-Selenomethionine. Selenohomocysteine + 5-Methyltetrahydropteroyltri-L-glutamate <=> L-Selenomethionine + Tetrahydropteroyltri-L-glutamate (R09365, EC 2.1.1.13). Catalysed by 5-methyltetrahydrofolate--homocysteine methyltransferase: MTR.
  L-Selenomethionine <=> Methaneselenol. L-Selenomethionine + H2O <=> Methaneselenol + Ammonia + 2-Oxobutanoate (R04770, EC 4.4.1.1). Catalysed by cystathionine gamma-lyase: CTH.
  L-Selenomethionine <=> Selenomethionyl-tRNA(Met). ATP + L-Selenomethionine + tRNA(Met) <=> AMP + Diphosphate + Selenomethionyl-tRNA(Met) (R04773, EC 6.1.1.10). Catalysed by methionyl-tRNA synthetase: MARS2 (103217590), MARS1 (103238568), 103239500.
  D-Urobilinogen <=> Bilirubin beta-diglucuronide. Bilirubin beta-diglucuronide + 2 H2O + 3 Reduced acceptor <=> D-Urobilinogen + 2 D-Glucuronate + 3 Acceptor (R04979, EC 3.2.1.31). Catalysed by beta-glucuronidase: 103223016, GUSB, 103246928.
  GA1 <=> GA2. GA1 + H2O <=> GA2 + D-Galactose (R05112, EC 3.2.1.23). Catalysed by beta-galactosidase: GLB1.
  GA2 <=> Lactosylceramide. GA2 + H2O <=> Lactosylceramide + N-Acetyl-D-galactosamine (R03492, EC 3.2.1.52). Catalysed by hexosaminidase: HEXB, HEXA.
  trans-3-Chloroacrylic acid <=> trans-3-Chloroallyl aldehyde. trans-3-Chloroallyl aldehyde + H2O <=> trans-3-Chloroacrylic acid + 2 H+ (R05237, EC 1.2.1.3). Catalysed by aldehyde dehydrogenase (NAD+): ALDH1B1, ALDH16A1, ALDH2, ALDH3A2.
  trans-3-Chloroallyl aldehyde <=> trans-3-Chloro-2-propene-1-ol. trans-3-Chloro-2-propene-1-ol + NAD+ <=> trans-3-Chloroallyl aldehyde + NADH + H+ (R05233, EC 1.1.1.1). Catalysed by S-(hydroxymethyl)glutathione dehydrogenase / alcohol dehydrogenase: ADH5.
  cis-3-Chloroacrylic acid <=> cis-3-Chloroallyl aldehyde. cis-3-Chloroallyl aldehyde + H2O <=> cis-3-Chloroacrylic acid + 2 H+ (R05238, EC 1.2.1.3). Catalysed by aldehyde dehydrogenase (NAD+): ALDH1B1, ALDH16A1, ALDH2, ALDH3A2.
  cis-3-Chloroallyl aldehyde <=> cis-3-Chloro-2-propene-1-ol. cis-3-Chloro-2-propene-1-ol + NAD+ <=> cis-3-Chloroallyl aldehyde + NADH + H+ (R05234, EC 1.1.1.1). Catalysed by S-(hydroxymethyl)glutathione dehydrogenase / alcohol dehydrogenase: ADH5.
  Chloroacetic acid <=> Chloroacetaldehyde. Chloroacetaldehyde + NAD+ + H2O <=> Chloroacetic acid + NADH + H+ (R05286, EC 1.2.1.3). Catalysed by aldehyde dehydrogenase (NAD+): ALDH1B1, ALDH16A1, ALDH2, ALDH3A2.
  cis-2-Chloro-4-carboxymethylenebut-2-en-1,4-olide <=> 2-Chloromaleylacetate. cis-2-Chloro-4-carboxymethylenebut-2-en-1,4-olide + H2O <=> 2-Chloromaleylacetate (R05511, EC 3.1.1.45). Catalysed by carboxymethylenebutenolidase: CMBL.
  Reduced riboflavin <=> Riboflavin. Reduced riboflavin + NADP+ <=> Riboflavin + NADPH + H+ (R05707, EC 1.5.1.30). Catalysed by biliverdin reductase / flavin reductase: BLVRB.
  1-Phosphatidyl-1D-myo-inositol 3,5-bisphosphate <=> 1-Phosphatidyl-1D-myo-inositol 3-phosphate. ATP + 1-Phosphatidyl-1D-myo-inositol 3-phosphate <=> ADP + 1-Phosphatidyl-1D-myo-inositol 3,5-bisphosphate (R05802, EC 2.7.1.150). Catalysed by 1-phosphatidylinositol-3-phosphate 5-kinase: PIKFYVE (103217737).
  Sialyl-Tn antigen <=> Tn antigen. CMP-N-acetylneuraminate + Tn antigen <=> CMP + Sialyl-Tn antigen (R05911, EC 2.4.3.3). Catalysed by alpha-N-acetylgalactosaminide alpha-2,6-sialyltransferase (sialyltransferase 7A): ST6GALNAC1.
  GT1aalpha <=> GD1a. CMP-N-acetylneuraminate + GD1a <=> CMP + GT1aalpha (R05945). Catalysed by N-acetylgalactosaminide alpha-2,6-sialyltransferase (sialyltransferase 7F): ST6GALNAC6 (103239819).
  GQ1balpha <=> GT1b. CMP-N-acetylneuraminate + GT1b <=> CMP + GQ1balpha (R05951). Catalysed by N-acetylgalactosaminide alpha-2,6-sialyltransferase (sialyltransferase 7F): ST6GALNAC6.
  GD1a <=> GM1b. CMP-N-acetylneuraminate + GM1b <=> CMP + GD1a (R05959, EC 2.4.3.7). Catalysed by N-acetylgalactosaminide alpha-2,6-sialyltransferase (sialyltransferase 7C): ST6GALNAC3; N-acetylgalactosaminide alpha-2,6-sialyltransferase (sialyltransferase 7D): ST6GALNAC4; N-acetylgalactosaminide alpha-2,6-sialyltransferase (sialyltransferase 7E): ST6GALNAC5 (103224584); N-acetylgalactosaminide alpha-2,6-sialyltransferase (sialyltransferase 7F): ST6GALNAC6.
  Forssman antigen <=> Globoside. UDP-N-acetyl-D-galactosamine + Globoside <=> UDP + Forssman antigen (R05965, EC 2.4.1.88). Catalysed by globoside alpha-N-acetylgalactosaminyltransferase: GBGT1.
  Forssman antigen <=> Globoside. H2O + Forssman antigen <=> N-Acetyl-D-galactosamine + Globoside (R05966, EC 3.2.1.49). Catalysed by alpha-N-acetylgalactosaminidase: NAGA (103223407).
  Globo-H <=> Galactosylgloboside. GDP-L-fucose + Galactosylgloboside <=> GDP + Globo-H (R05968, EC 2.4.1.69). Catalysed by galactoside 2-L-fucosyltransferase 1/2: FUT2, 103234988, FUT1.
  Sialyl-3-paragloboside <=> IV3NeuAc,III3Fuc-nLc4Cer. GDP-L-fucose + Sialyl-3-paragloboside <=> GDP + IV3NeuAc,III3Fuc-nLc4Cer (R06075, EC 2.4.1.65, 2.4.1.-). Catalysed by galactoside 3(4)-fucosyltransferase 3: 103233750; galactoside alpha-1,3-fucosyltransferase 4: FUT4; galactoside alpha-1,3-fucosyltransferase 5: FUT5; galactoside alpha-1,3-fucosyltransferase 7: FUT7 (103239590).
  Fuc-Lc4Cer <=> Lc4Cer. GDP-L-fucose + Lc4Cer <=> GDP + Fuc-Lc4Cer (R06155, EC 2.4.1.65). Catalysed by galactoside 3(4)-fucosyltransferase 3: 103233750.
  Type IA glycolipid <=> ALeb glycolipid. GDP-L-fucose + Type IA glycolipid <=> GDP + ALeb glycolipid (R06162, EC 2.4.1.65). Catalysed by galactoside 3(4)-fucosyltransferase 3: 103233750.
  Type IA glycolipid <=> IV2Fuc-Lc4Cer. UDP-N-acetyl-D-galactosamine + IV2Fuc-Lc4Cer <=> UDP + Type IA glycolipid (R06167, EC 2.4.1.40). Catalysed by histo-blood group ABO system transferase: ABO.
  Type II A antigen <=> IV2Fuc-nLc4Cer. UDP-N-acetyl-D-galactosamine + IV2Fuc-nLc4Cer <=> UDP + Type II A antigen (R06187, EC 2.4.1.40). Catalysed by histo-blood group ABO system transferase: ABO.
  Gal-TypeIIA glycolipid <=> Type IIIH glycolipid. GDP-L-fucose + Gal-TypeIIA glycolipid <=> GDP + Type IIIH glycolipid (R06031, EC 2.4.1.69). Catalysed by galactoside 2-L-fucosyltransferase 1/2: FUT2, 103234988, FUT1.
  Type IIIH glycolipid <=> Type IIIA glycolipid. UDP-N-acetyl-D-galactosamine + Type IIIH glycolipid <=> UDP + Type IIIA glycolipid (R06197, EC 2.4.1.40). Catalysed by histo-blood group ABO system transferase: ABO.
  20-HETE <=> Arachidonate. Arachidonate + [Reduced NADPH---hemoprotein reductase] + Oxygen <=> 20-HETE + [Oxidized NADPH---hemoprotein reductase] + H2O (R07041, EC 1.14.14.80). Catalysed by long-chain fatty acid omega-monooxygenase: CYP2U1 (103236086); phylloquinone omega-hydroxylase / docosahexaenoic acid omega-hydroxylase / leukotriene-B4 20-monooxygenase: CYP4F3 (103234079), 103234089.
  11H-14,15-EETA <=> 15(S)-HPETE. 15(S)-HPETE <=> 11H-14,15-EETA (R07043, EC 1.14.14.1). Catalysed by cytochrome P450 family 2 subfamily J: CYP2J2; cytochrome P450 family 2 subfamily C8: CYP2C8, 103216308.
  15(S)-HPETE <=> Arachidonate. Arachidonate + Oxygen <=> 15(S)-HPETE (R01593, EC 1.13.11.33). Catalysed by arachidonate 15-lipoxygenase: 103242262, ALOX15; arachidonate 15-lipoxygenase (second type) / 8-lipoxygenase (S-type): ALOX15B.
  15(S)-HPETE <=> (15S)-15-Hydroxy-5,8,11-cis-13-trans-eicosatetraenoate. 2 Glutathione + 15(S)-HPETE <=> Glutathione disulfide + (15S)-15-Hydroxy-5,8,11-cis-13-trans-eicosatetraenoate + H2O (R07035, EC 1.11.1.12). Catalysed by phospholipid-hydroperoxide glutathione peroxidase: GPX4.
  15(S)-HPETE <=> 15H-11,12-EETA (R07042, EC 1.14.14.1). Catalysed by cytochrome P450 family 2 subfamily J: CYP2J2; cytochrome P450 family 2 subfamily C8: CYP2C8, 103216308.
  15H-11,12-EETA <=> 11,12,15-THETA. 15H-11,12-EETA + H2O <=> 11,12,15-THETA (R07044, EC 1.14.14.1). Catalysed by cytochrome P450 family 2 subfamily J: CYP2J2.
  11H-14,15-EETA <=> 11,14,15-THETA. 11H-14,15-EETA + H2O <=> 11,14,15-THETA (R07045, EC 1.14.14.1). Catalysed by cytochrome P450 family 2 subfamily J: CYP2J2.
  19(S)-HETE <=> Arachidonate. Arachidonate + [Reduced NADPH---hemoprotein reductase] + Oxygen <=> 19(S)-HETE + [Oxidized NADPH---hemoprotein reductase] + H2O (R07046, EC 1.14.14.1, 1.14.14.80, 1.14.14.-). Catalysed by cytochrome P450 family 2 subfamily E1: CYP2E1 (103245979); cytochrome P450 family 2 subfamily J: CYP2J2; long-chain fatty acid omega-monooxygenase: CYP2U1; cytochrome P450 family 4 subfamily F8: CYP4F8 (103234078).
  9(10)-EpOME <=> Linoleate. Linoleate + Oxygen + NADPH + H+ <=> 9(10)-EpOME + NADP+ + H2O (R07055, EC 1.14.14.1, 1.14.14.-). Catalysed by cytochrome P450 family 1 subfamily A2: CYP1A2; cytochrome P450 family 2 subfamily E1: CYP2E1; cytochrome P450 family 2 subfamily J: CYP2J2; cytochrome P450 family 3 subfamily A4: CYP3A4; cytochrome P450 family 2 subfamily C8: CYP2C8, 103216308; cytochrome P450 family 2 subfamily C9: CYP2C19, CYP2C9.
  12(13)-EpOME <=> Linoleate. Linoleate + Oxygen + NADPH + H+ <=> 12(13)-EpOME + NADP+ + H2O (R07056, EC 1.14.14.1, 1.14.14.-). Catalysed by cytochrome P450 family 1 subfamily A2: CYP1A2; cytochrome P450 family 2 subfamily E1: CYP2E1; cytochrome P450 family 2 subfamily J: CYP2J2; cytochrome P450 family 3 subfamily A4: CYP3A4; cytochrome P450 family 2 subfamily C8: CYP2C8, 103216308; cytochrome P450 family 2 subfamily C9: CYP2C19, CYP2C9.
  1-(1-Alkenyl)-sn-glycero-3-phosphoethanolamine <=> O-1-Alk-1-enyl-2-acyl-sn-glycero-3-phosphoethanolamine. O-1-Alk-1-enyl-2-acyl-sn-glycero-3-phosphoethanolamine + H2O <=> 1-(1-Alkenyl)-sn-glycero-3-phosphoethanolamine + Carboxylate (R07379, EC 3.1.1.4). Catalysed by secretory phospholipase A2: PLA2G12B, PLA2G3, PLA2G2C, PLA2G2F, PLA2G2D, PLA2G5, PLA2G2A, PLA2G2E, 103228738, PLA2G12A, PLA2G1B; phospholipase B1, membrane-associated: PLB1; cytosolic phospholipase A2: PLA2G4A, PLA2G4C, PLA2G4F, PLA2G4D, PLA2G4E, PLA2G4B; calcium-independent phospholipase A2: PLA2G6; HRAS-like suppressor 3: PLAAT3, PLAAT2.
  1-(1-Alkenyl)-sn-glycero-3-phosphoethanolamine <=> 1-(1-Alkenyl)-sn-glycerol. 1-(1-Alkenyl)-sn-glycero-3-phosphoethanolamine + H2O <=> 1-(1-Alkenyl)-sn-glycerol + Ethanolamine phosphate (R07380, EC 3.1.4.-). Catalysed by ectonucleotide pyrophosphatase/phosphodiesterase family member 6: ENPP6 (103236608).
  1-(1-Alkenyl)-sn-glycero-3-phosphoethanolamine <=> 1-(1-Alkenyl)-sn-glycero-3-phosphate. 1-(1-Alkenyl)-sn-glycero-3-phosphoethanolamine + H2O <=> 1-(1-Alkenyl)-sn-glycero-3-phosphate + Ethanolamine (R07388, EC 3.1.4.39). Catalysed by ectonucleotide pyrophosphatase/phosphodiesterase family member 2: ENPP2 (103237345); lysophospholipase D: GDPD3 (103230520), GDPD1 (103242827).
  (R)-Lipoate <=> Lipoyl-AMP. ATP + (R)-Lipoate <=> Diphosphate + Lipoyl-AMP (R07770, EC 6.3.1.20). Catalysed by medium-chain acyl-CoA ligase / lipoate-activating enzyme: ACSM1.
  4-Fluoromuconolactone <=> 2-Maleylacetate. 4-Fluoromuconolactone + H2O <=> 2-Maleylacetate + Hydrofluoric acid (R08121, EC 3.1.1.45). Catalysed by carboxymethylenebutenolidase: CMBL.
  9-cis-Retinol <=> 9-cis-Retinal. 9-cis-Retinol + NAD+ <=> 9-cis-Retinal + NADH + H+ (R08382, EC 1.1.1.315). Catalysed by 11-cis-retinol dehydrogenase / 3alpha-hydroxysteroid dehydrogenase: RDH5.
  9-cis-Retinal <=> 9-cis-Retinoic acid. 9-cis-Retinal + Oxygen + H2O <=> 9-cis-Retinoic acid + Hydrogen peroxide (R08384, EC 1.2.3.1). Catalysed by aldehyde oxidase: 103217611, 103217617, 103217619.
  9-cis-Retinal <=> 9-cis-Retinoic acid. 9-cis-Retinal + NAD+ + H2O <=> 9-cis-Retinoic acid + NADH + H+ (R08385, EC 1.2.1.36). Catalysed by retinal dehydrogenase: ALDH1A1, ALDH1A3, ALDH1A2.
  9-cis-Retinol <=> 9-cis-Retinal. 9-cis-Retinol + NADP+ <=> 9-cis-Retinal + NADPH + H+ (R08383, EC 1.1.1.-). Catalysed by dehydrogenase/reductase SDR family member 4: DHRS4L2, 103231490; retinol dehydrogenase 11: RDH11; retinol dehydrogenase 12: RDH12.
  5alpha-Pregnane-3,20-dione <=> Allopregnanolone. 5alpha-Pregnane-3,20-dione + NADPH + H+ <=> Allopregnanolone + NADP+ (R08957, EC 1.1.1.213). Catalysed by aldo-keto reductase family 1 member C3: AKR1C3, AKR1C8, 103237816.
